Generated by homology with MetaCyc database (JunGeng/Microbiota-D3): molybdenum cofactor biosynthesis
Organism: Methanobrevibacter smithii ATCC 35061
4 reactions and 5 genes.

1. cysteine desulfurase;L-cysteine:[protein cysteine] sulfurtransferase
   L-cysteine + -Cys- → L-alanine + C15812  (system)
   Genes: MSM_RS01285 [WP_004034366.1]

2. molybdopterin molybdotransferase, EC 2.10.1.1
   molybdate + molybdopterin adenine dinucleotide + H+ → AMP + MoO2-molybdopterin cofactor + H2O  (system)
   Genes: MSM_RS06775 [WP_004032569.1] or MSM_RS04785 [WP_004032985.1]

3. GTP 3',8'-cyclase, EC 4.1.99.22
   A(H2) + GTP + S-Adenosyl-L-methionine → an oxidized electron carrier + 5'-deoxyadenosine + (8S)-3',8-cyclo-7,8-dihydroguanosine 5'-triphosphate + L-methionine + H+  (system)
   Genes: moaA [WP_011954493.1]

4. cyclic pyranopterin monophosphate synthase, EC 4.6.1.17
   (8S)-3',8-cyclo-7,8-dihydroguanosine 5'-triphosphate → diphosphate + cyclic pyranopterin phosphate  (system)
   Genes: moaC [WP_011954462.1]

Genes: MSM_RS01285, MSM_RS06775, MSM_RS04785, moaA, moaC